GTP Degradation and Molybdenum Cofactor Biosynthesis (SMP0466201)

Organism: Yersinia pseudotuberculosis PB1/+
Category: Metabolite Pathway / Metabolic
Propagated by homology from SMP0001902

Summary:
GTP, produced in the nucleotide de novo biosyntheis pathway, interacts with a water molecule through a GTP cyclohydrolase resulting in a formate, hydrogen ion and a 7,8-dihydroneopterin 3'-triphosphate. The latter compound interacts with a water molecule through a dihydroneopterin triphosphate pyrophosphohydrolase resulting in the release of a pyrophosphate, a hydrogen ion and a 7,8-dihydroneopterin 3'-phosphate. The latter compound interacts with water spontaneously resulting in the release of a phosphate and a 7,8 dihydroneopterin. The latter compound interacts with a dihydroneopterin aldolase resulting in the release of a glycolaldehyde and a 6-hydroxymethyl-7,8-dihydropterin. This compound then is then diphosphorylated by reacting with a ATP driven 6-hydroxymethyl-7,8-dihydropterin pyrophosphokinase resulting in the release of a hydrogen ion, an AMP and 6-hydroxymethyl-7,8-dihydropterin diphosphate. GTP interacts with a cyclic pyranopterin monophosphate synthase resulting in the release of a diphosphate and a cyclic pyranopterin phosphate. The latter compound interacts with a thiocarboxylated small subunit of molybdopterin synthase (a protein) and a water molecule through a molybdopterin synthase resulting in the release of 4 hydrogen ions, 2 small subunits of molybdopterin synthase and a molybdopterin. The molybdopterin interacts with an ATP and a hydrogen ion through a molybdopterin adenylyltransferase resulting in the release of a diphosphate and a molybdopterin adenine dinucleotide. The latter compound is then metabolized by a hydrogen ion and a molybdate through a molybdopterin molybdenumtransferase resulting in the release of an AMP, a water molecule and a molybdopterin cofactor. The molybdopterin cofactor can procede to the guanylyl molybdenum cofactor biosynthesis pathway or it can be metabolized into a cytidylyl molybdenum cofactor by interacting with a CTP and a hydrogen ion through a molybdenym cofactor cytidylyltransferase resulting in the release of a pyrophosphate and a cytidyllyl molybdenum cofactor